lipoic acid metabolism in an organism or community that the file does not name
Subsystem of new_model_v2 (LewisLabUCSD/celegans_reconciliation), a genome-scale metabolic model of an organism or community that the file does not name. It holds 4 reactions and 2 genes.

1. Lipoyl(octanoyl) transferase, EC 2.3.1.181
   octanoyl-[acp] + non-lipoylated protein-lipoyl domain => holo-[acp] + octanoylated protein lipoyl-domain  (cytosol)

2. RXN0_949_c, EC 2.8.1.8
   2 S-Adenosyl-L-methionine + 2 sulfide(2-) + octanoylated protein lipoyl-domain => 2 L-Methionine + 2 5-deoxyadenosine + lipoylated protein lipoyl-domain  (cytosol)
   Genes: M01F1.3
   Note: proteins: M01F1.3

3. lipoate—protein ligase, EC 2.7.7.63
   ATP + H+ + (R)-lipoate => Diphosphate + lipoyl-adenylate  (cytosol)

4. lipoate—protein ligase, EC 2.7.7.63
   lipoyl-adenylate + non-lipoylated protein-lipoyl domain => AMP + lipoylated protein lipoyl-domain  (cytosol)
   Genes: C45G3.5
   Note: proteins: C45G3.3

Genes: C45G3.5, M01F1.3